# Cardiolipin Biosynthesis CL(10:0/a-13:0/i-16:0/19:0) (SMP0179501, PW181193)

Organism: Homo sapiens
Category: Metabolic

## Summary
Cardiolipin (CL) is an important component of the inner mitochondrial membrane where it constitutes about 20% of the total lipid composition. It is essential for the optimal function of numerous enzymes that are involved in mitochondrial energy metabolism (Wikipedia). Cardiolipin biosynthesis occurs mainly in the mitochondria, but there also exists an alternative synthesis route for CDP-diacylglycerol that takes place in the endoplasmic reticulum. This second route may supplement this pathway. All membrane-localized enzymes are coloured dark green in the image. First, dihydroxyacetone phosphate (or glycerone phosphate) from glycolysis is used by the cytosolic enzyme glycerol-3-phosphate dehydrogenase [NAD(+)] to synthesize sn-glycerol 3-phosphate. Second, the mitochondrial outer membrane enzyme glycerol-3-phosphate acyltransferase esterifies an acyl-group to the sn-1 position of sn-glycerol 3-phosphate to form 1-acyl-sn-glycerol 3-phosphate (lysophosphatidic acid or LPA). Third, the enzyme 1-acyl-sn-glycerol-3-phosphate acyltransferase converts LPA into phosphatidic acid (PA or 1,2-diacyl-sn-glycerol 3-phosphate) by esterifying an acyl-group to the sn-2 position of the glycerol backbone. PA is then transferred to the inner mitochondrial membrane to continue cardiolipin synthesis. Fourth, magnesium-dependent phosphatidate cytidylyltransferase catalyzes the conversion of PA into CDP-diacylglycerol. Fifth, CDP-diacylglycerol--glycerol-3-phosphate 3-phosphatidyltransferase synthesizes phosphatidylglycerophosphate (PGP). Sixth, phosphatidylglycerophosphatase and protein-tyrosine phosphatase dephosphorylates PGP to form phosphatidylglycerol (PG). Last, cardiolipin synthase catalyzes the synthesis of cardiolipin by transferring a phosphatidyl group from a second CDP-diacylglycerol to PG. It requires a divalent metal cation cofactor.

## References
PMID 16678169, PMID 21173190, PMID 22409430, PMID 16460752, PMID 24549054, PMID 7772607, PMID 14702039, PMID 17974005